One subsystem of tarmodelcandida only guolv (hongzhonglu/AlphaGEM), a genome-scale metabolic model of an organism or community that the file does not name: 16 reactions and 15 genes.

1. deoxyribokinase, EC 2.7.1.15
   2-deoxy-D-ribose + ATP -> 2-deoxy-D-ribose 5-phosphate + ADP + H+  (cytosol)
   Genes: A0A1D8PFI3

2. phosphoglucomutase, EC 5.4.2.2
   D-glucose 6-phosphate <-> D-glucose 1-phosphate  (cytosol)
   Genes: A0A1D8PSA9
   Evidence: PMID 18042468, 8119301

3. phosphopentomutase, EC 5.4.2.2, 5.4.2.7
   alpha-D-ribose 1-phosphate(2-) <-> ribose-5-phosphate  (cytosol)
   Genes: A0A1D8PSA9 or Q5ADV2

4. phosphoribosylpyrophosphate synthetase, EC 2.7.6.1
   ATP + ribose-5-phosphate -> AMP + H+ + PRPP  (cytosol)
   Genes: (Q5A4X7 and Q5ALK3) or (Q5A4X7 and Q5AMN5) or (Q5AMN5 and Q5A2L2) or (Q5AMN5 and Q5A2L2)
   Evidence: PMID 10212224

5. ribose-5-phosphate isomerase, EC 5.3.1.6
   D-ribulose 5-phosphate <-> ribose-5-phosphate  (cytosol)
   Genes: Q5AJ92
   Evidence: PMID 9763699

6. transketolase 1, EC 2.2.1.1
   D-xylulose 5-phosphate + ribose-5-phosphate <-> glyceraldehyde 3-phosphate + sedoheptulose 7-phosphate  (cytosol)
   Genes: Q5A750
   Evidence: PMID 8268320

7. transaldolase, EC 2.2.1.2
   glyceraldehyde 3-phosphate + sedoheptulose 7-phosphate <-> D-erythrose 4-phosphate + D-fructose 6-phosphate  (cytosol)
   Genes: Q5A017
   Evidence: PMID 8300619

8. transketolase 2, EC 2.2.1.1
   D-erythrose 4-phosphate + D-xylulose 5-phosphate <-> D-fructose 6-phosphate + glyceraldehyde 3-phosphate  (cytosol)
   Genes: Q5A750

9. ribokinase, EC 2.7.1.15
   ATP + D-ribose -> ADP + H+ + ribose-5-phosphate  (cytosol)
   Genes: A0A1D8PFI3
   Evidence: PMID 1964349
   Note: KEGG ID curated (PR #220)

10. D-Gluconate:NADP+ 5-oxidoreductase, EC 1.1.1.-, 1.1.1.69
   H+ + NADPH + 5-dehydro-D-gluconate -> NADP(+) + D-gluconate  (cytosol)
   Note: added after the Biolog update (PR #149); rhea:23936;5-dehydro-D-gluconate_C Source

11. glucose 6-phosphate dehydrogenase, EC 1.1.1.49
   D-glucose 6-phosphate + NADP(+) -> 6-O-phosphono-D-glucono-1,5-lactone + H+ + NADPH  (cytosol)
   Genes: A0A1D8PEG2
   Evidence: PMID 2269430

12. 6-phosphogluconolactonase, EC 3.1.1.31
   6-O-phosphono-D-glucono-1,5-lactone + H2O -> 6-phospho-D-gluconate + H+  (cytosol)
   Genes: Q59PZ6
   Evidence: PMID 14454532

13. phosphogluconate dehydrogenase, EC 1.1.1.44
   6-phospho-D-gluconate + NADP(+) -> CO2 + D-ribulose 5-phosphate + NADPH  (cytosol)
   Genes: A0A1D8PFS4
   Evidence: PMID 24626

14. ribulose 5-phosphate 3-epimerase, EC 5.1.3.1
   D-ribulose 5-phosphate <-> D-xylulose 5-phosphate  (cytosol)
   Genes: A0A1D8PQI4
   Evidence: PMID 9032985

15. ATP:D-Gluconate 6-phosphotransferase, EC 2.7.1.12
   ATP + D-gluconate <-> 6-phospho-D-gluconate + ADP + H+  (cytosol)
   Genes: Q59TB1
   Note: added after new annotation (PR #142)

16. 6-phosphogluconate phosphatase, EC 3.1.3.-, 3.1.3.2, 3.1.3.29
   6-phospho-D-gluconate + H2O -> phosphate + D-gluconate  (cytosol)
   Note: metabolites observed in metabolomics data (PR #156) | model.S(610,3928) curated (PR #222)

Genes: Q59PZ6, A0A1D8PFI3, A0A1D8PEG2, A0A1D8PSA9, A0A1D8PFS4, Q5ADV2, Q5A4X7, Q5ALK3, Q5AMN5, Q5A2L2, Q5AJ92, A0A1D8PQI4, Q5A017, Q5A750, Q59TB1

Subsystem: Pentose phosphate pathway